Oxidative Phosphorylation in an organism or community that the file does not name
Subsystem of MegaModel for ASV00012 from 7 GCFs (ModelSEED/ProjectNotebooks), a genome-scale metabolic model of an organism or community that the file does not name. It holds 5 reactions and 9 genes.
The model file names no subsystems; reactions are grouped by the subsystem or pathway that their identifiers have in BiGG, VMH, KEGG or MetaCyc, so a group may be only a fragment of its pathway.

reaction | equation | compartment | EC | gene rule | PMID
cytochrome oxidase bd (ubiquinol-8: 2 protons) | Ubiquinol-8 [cytosol] + 2 H+ [cytosol] + 0.5 O2 [cytosol] -> Ubiquinone-8 [cytosol] + H2O [cytosol] + 2 H+ [extracellular space] | several | 1.10.3.14 | unknown gene and (HMPREF0981_RS13625 or HMPREF0981_RS05115 or HMPREF0981_RS16475) and unknown gene and (HMPREF0981_RS16480 or HMPREF0981_RS05110) and unknown genes | -
fumarate reductase | Fumarate + Ubiquinol-8 -> Ubiquinone-8 + Succinate | cytosol | 1.3.99.1 | - | -
D-lactate dehydrogenase | D-lactate + Ubiquinone-8 -> Pyruvate + Ubiquinol-8 | cytosol | 1.1.2.4 | HMPREF0981_RS08590 | -
L-Lactate dehydrogenase (ubiquinone) | L-lactate + Ubiquinone-8 -> Pyruvate + Ubiquinol-8 | cytosol | 1.1.2.3 | HMPREF0981_RS05500 or HMPREF0981_RS20310 or HMPREF0981_RS05495 | -
L-Lactate dehydrogenase (menaquinone) | L-lactate + Menaquinone 8 -> Menaquinol 8 + Pyruvate | cytosol | 1.1.2.3 | HMPREF0981_RS20310 or HMPREF0981_RS05495 or HMPREF0981_RS05500 | -